Organism: Ochrobactrum intermedium LMG 3301
Category: Metabolite Pathway / Metabolic
Propagated by homology from SMP0290493

## Summary
The salAR operon in Acinetobacter sp. strain ADP1 is a sophisticated regulatory unit that plays a crucial role in the catabolism of salicylate, a compound that can originate from sources such as ethyl salicylate. When the concentration of salicylate in the environment reaches a high level, it acts as an inducer for the regulatory protein SalR. Upon its activation, SalR binds to the promoter region of the salAR operon, initiating the transcription of its genes. This process primarily enhances the expression of salA, which encodes salicylate hydroxylase. This enzyme catalyzes the conversion of salicylate into catechol, an important metabolic intermediate. Once produced, catechol is further processed by the catBCIJFD operon, which is integral to the subsequent degradation pathway. This operon facilitates the transformation of catechol into 3-Oxoadipate , which is then broken down into succinate. Succinate is a pivotal component that enters the tricarboxylic acid (TCA) cycle, thereby contributing to the organism’s energy production. Through this metabolic route, Acinetobacter sp. strain ADP1 not only efficiently utilizes salicylate and its derivatives as carbon sources but also integrates the breakdown products into its broader energy-generating pathways. This seamless transition from salicylate to catechol and subsequently to succinate underscores the intricacy and efficiency of metabolic regulation in responses to environmental cues, illustrating the organism's ability to adapt to diverse substrates and optimize its energy yield.

Pathway: Catabolism of salicylate esters (SalAR Operon activation) (SMP0537939)